Thiazole Biosynthesis I (SMP0469756)

Organism: Escherichia coli HS
Category: Metabolite Pathway / Metabolic
Propagated by homology from SMP0002055

Description
This pathway demonstrate the biosynthesis of thiazole moiety in E.coli K-12 strain and Salmonella enterica serovar Typhimurium. L-Tyrosine is generated from tyrosine biosynthesis. With S-Adenosylmethionine and NADPH, L-Tyrosine can be catalyzed into four different small molecules: 4-methylcatechol, dehydroglycine, 5'-deoxyadenosine and L-methionine as well as NADP by dehydroglycine synthase (encoded by thiH gene). Meanwhile, 1-deoxyxylulose-5-phosphate synthase (encoded by dxs gene) catalyzes pyruvic acid and D-Glyceraldehyde 3-phosphate into 1-Deoxy-D-xylulose 5-phosphate. The final reaction of the pathway is facilitated by thiazole synthase (encoded by thiG and thiH), which require a thiocarboxy-[ThiS-Protein], 1-deoxy-D-xylulose 5-phosphate and 2-iminoacetate to form 2-((2R,5Z)-2-Carboxy-4-methylthiazol-5(2H)-ylidene)ethyl phosphate for Thiamin Diphosphate Biosynthesis, as well as a ThiS sulfur-carrier protein and water.

References
PMID 8432721, PMID 8265357, PMID 9278503, PMID 9482846, PMID 16738553